Fatty acid synthesis in Enterobacter aerogenes KCTC 2190 (part 2 of 2)
Subsystem of AGORA 1.03 Enterobacter aerogenes KCTC 2190, a genome-scale metabolic model of Enterobacter aerogenes KCTC 2190. It holds 140 reactions and 16 genes.

72. 12-methyl-trans-tetra-dec-2-enoyl-ACPNAD+ oxidoreductase (A-specific) (EAR12M14x)
   12-methyl-trans-tetra-dec-2-enoyl-ACP + proton + Nicotinamide adenine dinucleotide - reduced => 12-methyl-tetra-decanoyl-ACP + Nicotinamide adenine dinucleotide  (cytosol)
   Genes: g.55.peg.3724

73. 12-methyl-tetra-decanoyl-ACPmalonyl-[acyl-carrier-protein] C-acyltransferase (decarboxylating) (3OAS12M14)
   12-methyl-tetra-decanoyl-ACP + proton + Malonyl-[acyl-carrier protein] => 14-methyl-3-oxo-hexa-decanoyl-ACP + acyl carrier protein + carbon dioxide  (cytosol)
   Genes: g.55.peg.2762 and g.55.peg.2840

74. 14-methyl-3-oxo-hexa-decanoyl-ACPNADP+ oxidoreductase (3OAR14M16)
   14-methyl-3-oxo-hexa-decanoyl-ACP + proton + Nicotinamide adenine dinucleotide phosphate - reduced <=> 14-methyl-3-hydroxy-hexa-decanoyl-ACP + Nicotinamide adenine dinucleotide phosphate  (cytosol)
   Genes: g.55.peg.3874 or g.55.peg.1477 or g.55.peg.4007 or g.55.peg.3634 or g.55.peg.2544 or g.55.peg.2798 or g.55.peg.1381

75. 14-methyl-3-hydroxy-hexa-decanoyl-ACP hydro-lyase (3HAD14M16)
   14-methyl-3-hydroxy-hexa-decanoyl-ACP => 14-methyl-trans-hexa-dec-2-enoyl-ACP + Water  (cytosol)
   Genes: unknown gene

76. 14-methyl-trans-hexa-dec-2-enoyl-ACPNAD+ oxidoreductase (A-specific) (EAR14M16x)
   14-methyl-trans-hexa-dec-2-enoyl-ACP + proton + Nicotinamide adenine dinucleotide - reduced => 14-methyl-hexa-decanoyl-ACP + Nicotinamide adenine dinucleotide  (cytosol)
   Genes: g.55.peg.3724

77. 10-methyl-trans-undec-2-enoyl-ACPNAD+ oxidoreductase (A-specific) (EAR10M11x)
   10-methyl-trans-undec-2-enoyl-ACP + proton + Nicotinamide adenine dinucleotide - reduced => 10-methyl-undecanoyl-ACP + Nicotinamide adenine dinucleotide  (cytosol)
   Genes: g.55.peg.3724

78. 10-methyl-undecanoyl-ACPmalonyl-[acyl-carrier-protein] C-acyltransferase (decarboxylating) (3OAS10M11)
   10-methyl-undecanoyl-ACP + proton + Malonyl-[acyl-carrier protein] => 12-methyl-3-oxo-tridecanoyl-ACP + acyl carrier protein + carbon dioxide  (cytosol)
   Genes: g.55.peg.2762 and g.55.peg.2840

79. 12-methyl-3-oxo-tridecanoyl-ACPNADP+ oxidoreductase (3OAR12M13)
   12-methyl-3-oxo-tridecanoyl-ACP + proton + Nicotinamide adenine dinucleotide phosphate - reduced <=> 12-methyl-3-hydroxy-tridecanoyl-ACP + Nicotinamide adenine dinucleotide phosphate  (cytosol)
   Genes: g.55.peg.2544 or g.55.peg.2798 or g.55.peg.1381 or g.55.peg.1477 or g.55.peg.4007 or g.55.peg.3874 or g.55.peg.3634

80. 12-methyl-trans-tridec-2-enoyl-ACPNAD+ oxidoreductase (A-specific) (EAR12M13x)
   12-methyl-trans-tridec-2-enoyl-ACP + proton + Nicotinamide adenine dinucleotide - reduced => 12-methyl-tridecanoyl-ACP + Nicotinamide adenine dinucleotide  (cytosol)
   Genes: g.55.peg.3724

81. 12-methyl-tridecanoyl-ACPmalonyl-[acyl-carrier-protein] C-acyltransferase (decarboxylating) (3OAS12M13)
   12-methyl-tridecanoyl-ACP + proton + Malonyl-[acyl-carrier protein] => 14-methyl-3-oxo-pentadecanoyl-ACP + acyl carrier protein + carbon dioxide  (cytosol)
   Genes: g.55.peg.2762 and g.55.peg.2840

82. 14-methyl-3-oxo-pentadecanoyl-ACPNADP+ oxidoreductase (3OAR14M15)
   14-methyl-3-oxo-pentadecanoyl-ACP + proton + Nicotinamide adenine dinucleotide phosphate - reduced <=> 14-methyl-3-hydroxy-pentadecanoyl-ACP + Nicotinamide adenine dinucleotide phosphate  (cytosol)
   Genes: g.55.peg.3634 or g.55.peg.1477 or g.55.peg.3874 or g.55.peg.4007 or g.55.peg.1381 or g.55.peg.2798 or g.55.peg.2544

83. 14-methyl-trans-pentadec-2-enoyl-ACPNAD+ oxidoreductase (A-specific) (EAR14M15x)
   14-methyl-trans-pentadec-2-enoyl-ACP + proton + Nicotinamide adenine dinucleotide - reduced => 14-methyl-pentadecanoyl-ACP + Nicotinamide adenine dinucleotide  (cytosol)
   Genes: g.55.peg.3724

84. 4-methyl-trans-pent-2-enoyl-ACPNAD+ oxidoreductase (A-specific) (EAR4M5x)
   4-methyl-trans-pent-2-enoyl-ACP + proton + Nicotinamide adenine dinucleotide - reduced => 4-methyl-pentanoyl-ACP + Nicotinamide adenine dinucleotide  (cytosol)
   Genes: g.55.peg.3724

85. 4-methyl-pentanoyl-ACPmalonyl-[acyl-carrier-protein] C-acyltransferase (decarboxylating) (3OAS4M5)
   4-methyl-pentanoyl-ACP + proton + Malonyl-[acyl-carrier protein] => 6-methyl-3-oxo-heptanoyl-ACP + acyl carrier protein + carbon dioxide  (cytosol)
   Genes: g.55.peg.2840 and g.55.peg.2762

86. 6-methyl-3-oxo-heptanoyl-ACPNADP+ oxidoreductase (3OAR6M7)
   6-methyl-3-oxo-heptanoyl-ACP + proton + Nicotinamide adenine dinucleotide phosphate - reduced <=> 6-methyl-3-hydroxy-heptanoyl-ACP + Nicotinamide adenine dinucleotide phosphate  (cytosol)
   Genes: g.55.peg.2544 or g.55.peg.2798 or g.55.peg.1381 or g.55.peg.3874 or g.55.peg.1477 or g.55.peg.4007 or g.55.peg.3634

87. 6-methyl-trans-hept-2-enoyl-ACPNAD+ oxidoreductase (A-specific) (EAR6M7x)
   6-methyl-trans-hept-2-enoyl-ACP + proton + Nicotinamide adenine dinucleotide - reduced => 6-methyl-heptanoyl-ACP + Nicotinamide adenine dinucleotide  (cytosol)
   Genes: g.55.peg.3724

88. 6-methyl-heptanoyl-ACPmalonyl-[acyl-carrier-protein] C-acyltransferase (decarboxylating) (3OAS6M7)
   6-methyl-heptanoyl-ACP + proton + Malonyl-[acyl-carrier protein] => 8-methyl-3-oxo-nonanoyl-ACP + acyl carrier protein + carbon dioxide  (cytosol)
   Genes: g.55.peg.2840 and g.55.peg.2762

89. 8-methyl-3-oxo-nonanoyl-ACPNADP+ oxidoreductase (3OAR8M9)
   8-methyl-3-oxo-nonanoyl-ACP + proton + Nicotinamide adenine dinucleotide phosphate - reduced <=> 8-methyl-3-hydroxy-nonanoyl-ACP + Nicotinamide adenine dinucleotide phosphate  (cytosol)
   Genes: g.55.peg.2544 or g.55.peg.1381 or g.55.peg.2798 or g.55.peg.3874 or g.55.peg.1477 or g.55.peg.4007 or g.55.peg.3634

90. 8-methyl-trans-non-2-enoyl-ACPNAD+ oxidoreductase (A-specific) (EAR8M9x)
   8-methyl-trans-non-2-enoyl-ACP + proton + Nicotinamide adenine dinucleotide - reduced => 8-methyl-nonanoyl-ACP + Nicotinamide adenine dinucleotide  (cytosol)
   Genes: g.55.peg.3724

91. 8-methyl-nonanoyl-ACPmalonyl-[acyl-carrier-protein] C-acyltransferase (decarboxylating) (3OAS8M9)
   8-methyl-nonanoyl-ACP + proton + Malonyl-[acyl-carrier protein] => 10-methyl-3-oxo-undecanoyl-ACP + acyl carrier protein + carbon dioxide  (cytosol)
   Genes: g.55.peg.2762 and g.55.peg.2840

92. 10-methyl-3-oxo-undecanoyl-ACPNADP+ oxidoreductase (3OAR10M11)
   10-methyl-3-oxo-undecanoyl-ACP + proton + Nicotinamide adenine dinucleotide phosphate - reduced <=> 10-methyl-3-hydroxy-undecanoyl-ACP + Nicotinamide adenine dinucleotide phosphate  (cytosol)
   Genes: g.55.peg.1477 or g.55.peg.3874 or g.55.peg.4007 or g.55.peg.3634 or g.55.peg.2544 or g.55.peg.1381 or g.55.peg.2798

93. 3-hydroxyacyl-CoA dehydratase (3-hydroxyisobutyryl-CoA) (ECOAH12), EC 4.2.1.17
   2-Methylprop-2-enoyl-CoA + Water => (S)-3-Hydroxyisobutyryl-CoA  (cytosol)
   Genes: g.55.peg.977 or g.55.peg.4641

94. 2-Methylprop-2-enoyl-CoA (2-Methylbut-2-enoyl-CoA) (ECOAH9)
   2-methylcrotonoyl-CoA(4-) + Water <=> (2S,3S)-3-hydroxy-2-methylbutanoyl-CoA(4-)  (cytosol)
   Genes: g.55.peg.4641 or g.55.peg.977

95. 3-hydroxyacyl-CoA dehydrogenase (2-Methylacetoacetyl-CoA) (HACD9), EC 1.1.1.178, 1.1.1.35
   (2S,3S)-3-hydroxy-2-methylbutanoyl-CoA(4-) + Nicotinamide adenine dinucleotide <=> 2-methylacetoacetyl-CoA(4-) + proton + Nicotinamide adenine dinucleotide - reduced  (cytosol)
   Genes: ((g.55.peg.2549 or g.55.peg.4641 or g.55.peg.977) and unknown gene) or (g.55.peg.4641 or g.55.peg.2549 or g.55.peg.977)

96. fatty-acid--CoA ligase (tetradecanoate) (FACOAL140)
   ATP + Coenzyme A + tetradecanoate (n-C14:0) <=> AMP + Diphosphate + Tetradecanoyl-CoA (n-C14:0CoA)  (cytosol)
   Genes: g.55.peg.3558

97. fatty-acid--CoA ligase (hexadecanoate) (FACOAL160), EC 6.2.1.3
   ATP + Coenzyme A + Hexadecanoate (n-C16:0) <=> AMP + Palmitoyl-CoA (n-C16:0CoA) + Diphosphate  (cytosol)
   Genes: g.55.peg.3558

98. Fatty-Acid- Coenzyme A Ligase (Hexadecenoate) (FACOAL161)
   ATP + Coenzyme A + Hexadecenoate (n-C16:1) <=> AMP + Hexadecenoyl-CoA (n-C16:1CoA) + Diphosphate  (cytosol)
   Genes: g.55.peg.3558

99. fatty-acid--CoA ligase (octadecanoate) (FACOAL180), EC 6.2.1.3
   ATP + Coenzyme A + octadecanoate (n-C18:0) <=> AMP + Diphosphate + Stearoyl-CoA (n-C18:0CoA)  (cytosol)
   Genes: g.55.peg.3558

100. fatty-acid--CoA ligase (octadecenoate) (FACOAL181)
   ATP + Coenzyme A + octadecenoate (n-C18:1) <=> AMP + Octadecenoyl-CoA (n-C18:1CoA) + Diphosphate  (cytosol)
   Genes: g.55.peg.3558

101. fatty-acid--CoA ligase (ANTEISO15) (FACOALAI15)
   ATP + Coenzyme A + Fatty acid (Anteiso-C15:0) <=> fa4coa,Anteiso-C15:0 CoA Anteisopentadecanoyl-CoA + AMP + Diphosphate  (cytosol)
   Genes: g.55.peg.3558

102. fatty-acid--CoA ligase (ANTEISO17) (FACOALAI17)
   ATP + Coenzyme A + Fatty acid (Anteiso-C17:0) <=> fa12coa,Anteiso-C17:0 CoA Anteisoheptadecanoyl-CoA + AMP + Diphosphate  (cytosol)
   Genes: g.55.peg.3558

103. fatty-acid--CoA ligase (ISO14) (FACOALI14)
   ATP + Coenzyme A + Fatty acid (Iso-C14:0) <=> AMP + fa1coa,Iso-C14:0 CoA Isotetradecanoyl-CoA + Diphosphate  (cytosol)
   Genes: g.55.peg.3558

104. fatty-acid--CoA ligase (ISO15) (FACOALI15)
   ATP + Coenzyme A + Fatty acid (Iso-C15:0) <=> AMP + fa3coa,Iso-C15:0 CoA Isopentadecanoyl-CoA + Diphosphate  (cytosol)
   Genes: g.55.peg.3558

105. fatty-acid--CoA ligase (ISO16) (FACOALI16)
   ATP + Coenzyme A + Fatty acid (iso-C16:0) <=> AMP + fa6coa,Iso-C16:0 CoA Isohexadecanoyl-CoA + Diphosphate  (cytosol)
   Genes: g.55.peg.3558

106. fatty-acid--CoA ligase (ISO17) (FACOALI17)
   ATP + Coenzyme A + Fatty acid (Iso-C17:0) <=> AMP + fa11coa, Iso-C17:0 CoA Isoheptadecanoyl-CoA + Diphosphate  (cytosol)
   Genes: g.55.peg.3558

107. 3-hydroxyacyl-CoA dehydrogenase (acetoacetyl-CoA) (HACD1), EC 1.1.1.35
   Acetoacetyl-CoA + proton + Nicotinamide adenine dinucleotide - reduced <=> (S)-3-hydroxybutanoyl-CoA(4-) + Nicotinamide adenine dinucleotide  (cytosol)
   Genes: ((g.55.peg.977 or g.55.peg.4641 or g.55.peg.2549) and unknown gene) or (g.55.peg.2549 or g.55.peg.4641 or g.55.peg.977)

108. 3-hydroxyacyl-CoA dehydratase (3-hydroxybutanoyl-CoA) (ECOAH1), EC 4.2.1.150, 4.2.1.17, 4.2.1.55
   (S)-3-hydroxybutanoyl-CoA(4-) <=> crotonoyl-CoA(4-) + Water  (cytosol)
   Genes: g.55.peg.4641 or g.55.peg.977

109. 3-hydroxyacyl-CoA dehydrogenase (3-oxohexanoyl-CoA) (HACD2), EC 1.1.1.211, 1.1.1.35
   3-Oxohexanoyl-CoA + proton + Nicotinamide adenine dinucleotide - reduced <=> (S)-3-Hydroxyhexanoyl-CoA + Nicotinamide adenine dinucleotide  (cytosol)
   Genes: (unknown gene and (g.55.peg.977 or g.55.peg.2549 or g.55.peg.4641)) or (g.55.peg.2549 or g.55.peg.4641 or g.55.peg.977)

110. 3-hydroxyacyl-CoA dehydrogenase (3-oxooctanoyl-CoA) (HACD3), EC 1.1.1.211, 1.1.1.35
   3-Oxooctanoyl-CoA + proton + Nicotinamide adenine dinucleotide - reduced <=> (S)-3-Hydroxyoctanoyl-CoA + Nicotinamide adenine dinucleotide  (cytosol)
   Genes: (unknown gene and (g.55.peg.2549 or g.55.peg.4641 or g.55.peg.977)) or (g.55.peg.2549 or g.55.peg.4641 or g.55.peg.977)

111. 3-hydroxyacyl-CoA dehydratase (3-hydroxyoctanoyl-CoA) (ECOAH3), EC 4.2.1.17, 4.2.1.74
   (S)-3-Hydroxyoctanoyl-CoA <=> Water + trans-Oct-2-enoyl-CoA  (cytosol)
   Genes: g.55.peg.977 or g.55.peg.4641

112. 3-hydroxyacyl-CoA dehydrogenase (3-oxodecanoyl-CoA) (HACD4), EC 1.1.1.211, 1.1.1.35
   3-Oxodecanoyl-CoA + proton + Nicotinamide adenine dinucleotide - reduced <=> (S)-3-Hydroxydecanoyl-CoA + Nicotinamide adenine dinucleotide  (cytosol)
   Genes: (unknown gene and (g.55.peg.4641 or g.55.peg.2549 or g.55.peg.977)) or (g.55.peg.2549 or g.55.peg.4641 or g.55.peg.977)

113. 3-hydroxyacyl-CoA dehydratase (3-hydroxydecanoyl-CoA) (ECOAH4), EC 4.2.1.17, 4.2.1.74
   (S)-3-Hydroxydecanoyl-CoA <=> trans-Dec-2-enoyl-CoA + Water  (cytosol)
   Genes: g.55.peg.4641 or g.55.peg.977

114. 3-hydroxyacyl-CoA dehydrogenase (3-oxododecanoyl-CoA) (HACD5), EC 1.1.1.211, 1.1.1.35
   3-Oxododecanoyl-CoA + proton + Nicotinamide adenine dinucleotide - reduced <=> (S)-3-Hydroxydodecanoyl-CoA + Nicotinamide adenine dinucleotide  (cytosol)
   Genes: (unknown gene and (g.55.peg.977 or g.55.peg.4641 or g.55.peg.2549)) or (g.55.peg.977 or g.55.peg.2549 or g.55.peg.4641)

115. 3-hydroxyacyl-CoA dehydratase (3-hydroxydodecanoyl-CoA) (ECOAH5), EC 4.2.1.17, 4.2.1.74
   (S)-3-Hydroxydodecanoyl-CoA <=> trans-Dodec-2-enoyl-CoA + Water  (cytosol)
   Genes: g.55.peg.4641 or g.55.peg.977

116. 3-hydroxyacyl-CoA dehydrogenase (3-oxotetradecanoyl-CoA) (HACD6), EC 1.1.1.211, 1.1.1.35
   3-Oxotetradecanoyl-CoA + proton + Nicotinamide adenine dinucleotide - reduced <=> (S)-3-Hydroxytetradecanoyl-CoA + Nicotinamide adenine dinucleotide  (cytosol)
   Genes: ((g.55.peg.2549 or g.55.peg.4641 or g.55.peg.977) and unknown gene) or (g.55.peg.977 or g.55.peg.2549 or g.55.peg.4641)

117. 3-hydroxyacyl-CoA dehydratase (3-hydroxytetradecanoyl-CoA) (ECOAH6), EC 4.2.1.17, 4.2.1.74
   (S)-3-Hydroxytetradecanoyl-CoA <=> Water + trans-Tetradec-2-enoyl-CoA  (cytosol)
   Genes: g.55.peg.4641 or g.55.peg.977

118. 3-hydroxyacyl-CoA dehydrogenase (3-oxohexadecanoyl-CoA) (HACD7), EC 1.1.1.211, 1.1.1.35
   3-oxopalmitoyl-CoA(4-) + proton + Nicotinamide adenine dinucleotide - reduced <=> (S)-3-Hydroxyhexadecanoyl-CoA + Nicotinamide adenine dinucleotide  (cytosol)
   Genes: (unknown gene and (g.55.peg.977 or g.55.peg.4641 or g.55.peg.2549)) or (g.55.peg.977 or g.55.peg.2549 or g.55.peg.4641)

119. 3-hydroxyacyl-CoA dehydratase (3-hydroxyhexadecanoyl-CoA) (ECOAH7), EC 4.2.1.17, 4.2.1.74
   (S)-3-Hydroxyhexadecanoyl-CoA <=> Water + trans-Hexadec-2-enoyl-CoA  (cytosol)
   Genes: g.55.peg.4641 or g.55.peg.977

120. 3-hydroxyadipyl-CoA dehydrogenase (NADH) (HADPCOADH3), EC 1.1.1.157, 1.1.1.35
   (3S)-3-Hydroxyadipyl-CoA + Nicotinamide adenine dinucleotide => proton + Nicotinamide adenine dinucleotide - reduced + 3-Oxoadipyl-CoA  (cytosol)
   Genes: (unknown gene and (g.55.peg.977 or g.55.peg.4641 or g.55.peg.2549)) or (g.55.peg.977 or g.55.peg.4641 or g.55.peg.2549)

121. beta-ketoacyl-ACP synthase (KAS14), EC 2.3.1.-, 2.3.1.179, 2.3.1.180
   Acetyl-ACP + proton + Malonyl-[acyl-carrier protein] => acyl carrier protein + Acetoacetyl-ACP + carbon dioxide  (cytosol)
   Genes: (g.55.peg.2762 and g.55.peg.2840) or g.55.peg.4771

122. 3-oxoacyl-[acyl-carrier-protein] reductase (n-C4:0) (3OAR40), EC 1.1.1.100
   Acetoacetyl-ACP + proton + Nicotinamide adenine dinucleotide phosphate - reduced <=> (3R)-3-Hydroxyacyl-[acyl-carrier protein] + Nicotinamide adenine dinucleotide phosphate  (cytosol)
   Genes: g.55.peg.3634 or g.55.peg.1477 or g.55.peg.3874 or g.55.peg.4007 or g.55.peg.1381 or g.55.peg.2798 or g.55.peg.2544

123. 3-hydroxyacyl-[acyl-carrier-protein] dehydratase (n-C4:0) (3HAD40), EC 4.2.1.58
   (3R)-3-Hydroxyacyl-[acyl-carrier protein] => But-2-enoyl-[acyl-carrier protein] + Water  (cytosol)
   Genes: g.55.peg.2570

124. enoyl-[acyl-carrier-protein] reductase (NADH) (n-C4:0) (EAR40x), EC 2.3.1.-
   But-2-enoyl-[acyl-carrier protein] + proton + Nicotinamide adenine dinucleotide - reduced => Butyryl-ACP (n-C4:0ACP) + Nicotinamide adenine dinucleotide  (cytosol)
   Genes: g.55.peg.3724

125. 3-oxoacyl-[acyl-carrier-protein] synthase (n-C6:0) (3OAS60), EC 2.3.1.86
   Butyryl-ACP (n-C4:0ACP) + proton + Malonyl-[acyl-carrier protein] => 3-Oxohexanoyl-[acyl-carrier protein] + acyl carrier protein + carbon dioxide  (cytosol)
   Genes: (g.55.peg.2840 and g.55.peg.2762) or g.55.peg.4771

126. 3-oxoacyl-[acyl-carrier-protein] reductase (n-C6:0) (3OAR60), EC 1.1.1.100, 2.3.1.-, 2.3.1.85
   3-Oxohexanoyl-[acyl-carrier protein] + proton + Nicotinamide adenine dinucleotide phosphate - reduced <=> (R)-3-Hydroxyhexanoyl-[acyl-carrier protein] + Nicotinamide adenine dinucleotide phosphate  (cytosol)
   Genes: g.55.peg.2544 or g.55.peg.1381 or g.55.peg.2798 or g.55.peg.4007 or g.55.peg.1477 or g.55.peg.3874 or g.55.peg.3634

127. 3-hydroxyacyl-[acyl-carrier-protein] dehydratase (n-C6:0) (3HAD60), EC 2.3.1.-, 2.3.1.85, 2.3.1.86
   (R)-3-Hydroxyhexanoyl-[acyl-carrier protein] => Water + trans-Hex-2-enoyl-[acyl-carrier protein]  (cytosol)
   Genes: g.55.peg.2570

128. enoyl-[acyl-carrier-protein] reductase (NADH) (n-C6:0) (EAR60x), EC 2.3.1.-
   proton + Nicotinamide adenine dinucleotide - reduced + trans-Hex-2-enoyl-[acyl-carrier protein] => Hexanoyl-ACP (n-C6:0ACP) + Nicotinamide adenine dinucleotide  (cytosol)
   Genes: g.55.peg.3724

129. 3-oxoacyl-[acyl-carrier-protein] synthase (n-C8:0) (3OAS80), EC 2.3.1.86
   proton + Hexanoyl-ACP (n-C6:0ACP) + Malonyl-[acyl-carrier protein] => 3-Oxooctanoyl-[acyl-carrier protein] + acyl carrier protein + carbon dioxide  (cytosol)
   Genes: (g.55.peg.2840 and g.55.peg.2762) or g.55.peg.4771

130. 3-oxoacyl-[acyl-carrier-protein] reductase (n-C8:0) (3OAR80), EC 1.1.1.100, 2.3.1.-, 2.3.1.85
   3-Oxooctanoyl-[acyl-carrier protein] + proton + Nicotinamide adenine dinucleotide phosphate - reduced <=> (R)-3-Hydroxyoctanoyl-[acyl-carrier protein] + Nicotinamide adenine dinucleotide phosphate  (cytosol)
   Genes: g.55.peg.2798 or g.55.peg.1381 or g.55.peg.2544 or g.55.peg.3634 or g.55.peg.4007 or g.55.peg.1477 or g.55.peg.3874

131. 3-hydroxyacyl-[acyl-carrier-protein] dehydratase (n-C8:0) (3HAD80), EC 2.3.1.-, 2.3.1.85, 2.3.1.86
   (R)-3-Hydroxyoctanoyl-[acyl-carrier protein] => Water + trans-Oct-2-enoyl-[acyl-carrier protein]  (cytosol)
   Genes: g.55.peg.2570

132. enoyl-[acyl-carrier-protein] reductase (NADH) (n-C8:0) (EAR80x), EC 2.3.1.-
   proton + Nicotinamide adenine dinucleotide - reduced + trans-Oct-2-enoyl-[acyl-carrier protein] => Nicotinamide adenine dinucleotide + Octanoyl-ACP (n-C8:0ACP)  (cytosol)
   Genes: g.55.peg.3724

133. 3-oxoacyl-[acyl-carrier-protein] synthase (n-C10:0) (3OAS100), EC 2.3.1.86
   proton + Malonyl-[acyl-carrier protein] + Octanoyl-ACP (n-C8:0ACP) => 3-Oxodecanoyl-[acyl-carrier protein] + acyl carrier protein + carbon dioxide  (cytosol)
   Genes: (g.55.peg.2840 and g.55.peg.2762) or g.55.peg.4771

134. 3-oxoacyl-[acyl-carrier-protein] reductase (n-C10:0) (3OAR100), EC 1.1.1.100, 2.3.1.-, 2.3.1.85
   3-Oxodecanoyl-[acyl-carrier protein] + proton + Nicotinamide adenine dinucleotide phosphate - reduced <=> (R)-3-Hydroxydecanoyl-[acyl-carrier protein] + Nicotinamide adenine dinucleotide phosphate  (cytosol)
   Genes: g.55.peg.2544 or g.55.peg.2798 or g.55.peg.1381 or g.55.peg.3874 or g.55.peg.1477 or g.55.peg.4007 or g.55.peg.3634

135. 3-hydroxyacyl-[acyl-carrier-protein] dehydratase (n-C10:0) (3HAD100), EC 2.3.1.-, 2.3.1.85, 2.3.1.86
   (R)-3-Hydroxydecanoyl-[acyl-carrier protein] => Water + trans-Dec-2-enoyl-[acyl-carrier protein]  (cytosol)
   Genes: g.55.peg.2570 or g.55.peg.2570

136. enoyl-[acyl-carrier-protein] reductase (NADH) (n-C10:0) (EAR100x), EC 2.3.1.-
   proton + Nicotinamide adenine dinucleotide - reduced + trans-Dec-2-enoyl-[acyl-carrier protein] => Decanoyl-ACP (n-C10:0ACP) + Nicotinamide adenine dinucleotide  (cytosol)
   Genes: g.55.peg.3724

137. 3-oxoacyl-[acyl-carrier-protein] synthase (n-C12:0) (3OAS120), EC 2.3.1.86
   Decanoyl-ACP (n-C10:0ACP) + proton + Malonyl-[acyl-carrier protein] => 3-Oxododecanoyl-[acyl-carrier protein] + acyl carrier protein + carbon dioxide  (cytosol)
   Genes: (g.55.peg.2840 and g.55.peg.2762) or g.55.peg.4771

138. 3-oxoacyl-[acyl-carrier-protein] reductase (n-C12:0) (3OAR120), EC 1.1.1.100, 2.3.1.-, 2.3.1.85
   3-Oxododecanoyl-[acyl-carrier protein] + proton + Nicotinamide adenine dinucleotide phosphate - reduced <=> (R)-3-Hydroxydodecanoyl-[acyl-carrier protein] + Nicotinamide adenine dinucleotide phosphate  (cytosol)
   Genes: g.55.peg.2544 or g.55.peg.1381 or g.55.peg.2798 or g.55.peg.4007 or g.55.peg.1477 or g.55.peg.3874 or g.55.peg.3634

139. 3-hydroxyacyl-[acyl-carrier-protein] dehydratase (n-C12:0) (3HAD120), EC 2.3.1.-, 2.3.1.85, 2.3.1.86
   (R)-3-Hydroxydodecanoyl-[acyl-carrier protein] => Water + trans-Dodec-2-enoyl-[acyl-carrier protein]  (cytosol)
   Genes: g.55.peg.2570 or g.55.peg.2570

140. enoyl-[acyl-carrier-protein] reductase (NADH) (n-C12:0) (EAR120x), EC 2.3.1.-
   proton + Nicotinamide adenine dinucleotide - reduced + trans-Dodec-2-enoyl-[acyl-carrier protein] => Dodecanoyl-ACP (n-C12:0ACP) + Nicotinamide adenine dinucleotide  (cytosol)
   Genes: g.55.peg.3724